CoA synthesis in Bacteroides clarus YIT 12056
Subsystem of AGORA 1.03 Bacteroides clarus YIT 12056, a genome-scale metabolic model of Bacteroides clarus YIT 12056. It holds 11 reactions and 13 genes.

reaction | equation | compartment | EC | gene rule | PMID
acyl-carrier protein synthase | apoprotein + CoA → acyl carrier protein + H+ + adenosine 3,5-bismonophosphate(4-) | cytosol | 2.7.8.7 | g.3280.peg.2631 | -
2 dehydropantoate formaldehyde lyase 3 methyl 2 oxobutanoate forming | 2-Dehydropantoate ⇌ 3-methyl-2-oxobutanoate + formaldehyde | cytosol | - | g.3280.peg.1374 | -
3-methyl-2-oxobutanoate hydroxymethyltransferase | 3-methyl-2-oxobutanoate + H2O + 5,10-Methylenetetrahydrofolate → 2-Dehydropantoate + 5,6,7,8-Tetrahydrofolate | cytosol | 2.1.2.11 | 762984.3.peg.576 | -
2 dehydropantoate 2 reductase | 2-Dehydropantoate + H+ + NADPH ⇌ NADP+ + (R)-Pantoate | cytosol | - | 762984.3.peg.1700 | -
pantothenate synthase | beta-alanine + ATP + (R)-Pantoate → AMP + H+ + (R)-Pantothenate + Diphosphate | cytosol | 6.3.2.1 | 762984.3.peg.2284 | -
Pantothenate Kinase | ATP + (R)-Pantothenate → D-4-Phosphopantothenate + ADP + H+ | cytosol | 2.7.1.33 | 762984.3.peg.2227 or 762984.3.peg.2249 | -
Phosphopantothenate-Cysteine Ligase | D-4-Phosphopantothenate + ATP + L-cysteine → N-((R)-4-Phosphopantothenoyl)-L-cysteine + AMP + H+ + Diphosphate | cytosol | 6.3.2, 6.3.2.5 | 762984.3.peg.1409 | -
Phosphopantothenoylcysteine Decarboxylase | N-((R)-4-Phosphopantothenoyl)-L-cysteine + H+ → CO2 + Pantetheine 4-phosphate | cytosol | 4.1.1.36 | 762984.3.peg.1409 | -
Phosphopantetheine Adenylyltransferase (Ec 2.7.7.3) | ATP + H+ + Pantetheine 4-phosphate → Dephospho-CoA + Diphosphate | cytosol | - | 762984.3.peg.125 or 762984.3.peg.1839 or 762984.3.peg.734 | -
Dephospho Coenzyme A Kinase | ATP + Dephospho-CoA → ADP + CoA + H+ | cytosol | 2.7.1.24 | 762984.3.peg.1222 | -
(R)-4-Phosphopantothenate:L-Cysteine Ligase Ec:6.3.2.5 | D-4-Phosphopantothenate + CTP + L-cysteine → N-((R)-4-Phosphopantothenoyl)-L-cysteine + CMP + H+ + Diphosphate | cytosol | - | g.3280.peg.543 | -